Ethylbenzene degradation in Psychrobacter arcticus (strain DSM 17307 / 273-4)
Subsystem of Path2Models BMID000000141707, a genome-scale metabolic model of Psychrobacter arcticus (strain DSM 17307 / 273-4). It holds 1 reaction and 1 gene.
The model assigns no subsystems; reactions are grouped by the KEGG pathway of their KEGG reaction, so a group may be only a fragment of its pathway. Arrows are two-way because the pipeline did not curate directions.

reaction | equation | compartment | EC | gene rule | PMID
MNXR59866_i: R05506 | CoA + 3-oxo-3-phenylpropionyl-CoA ⇌ acetyl-CoA(4-) + benzoyl-CoA | intracellular | 2.3.1.-, 2.3.1.16 | Psyc_1933 | -